Cardiolipin Biosynthesis CL(18:1(9Z)/18:4(6Z,9Z,12Z,15Z)/20:5(5Z,8Z,11Z,14Z,17Z)/16:1(9Z)) (SMP0215087, PW216780)

Organism: Homo sapiens
Category: Metabolite Pathway / Metabolic

Summary
Cardiolipin (CL) is an important component of the inner mitochondrial membrane where it constitutes about 20% of the total lipid composition. It is essential for the optimal function of numerous enzymes that are involved in mitochondrial energy metabolism (Wikipedia). Cardiolipin biosynthesis occurs mainly in the mitochondria, but there also exists an alternative synthesis route for CDP-diacylglycerol that takes place in the endoplasmic reticulum. This second route may supplement this pathway. All membrane-localized enzymes are coloured dark green in the image. First, dihydroxyacetone phosphate (or glycerone phosphate) from glycolysis is used by the cytosolic enzyme glycerol-3-phosphate dehydrogenase [NAD(+)] to synthesize sn-glycerol 3-phosphate. Second, the mitochondrial outer membrane enzyme glycerol-3-phosphate acyltransferase esterifies an acyl-group to the sn-1 position of sn-glycerol 3-phosphate to form 1-acyl-sn-glycerol 3-phosphate (lysophosphatidic acid or LPA). Third, the enzyme 1-acyl-sn-glycerol-3-phosphate acyltransferase converts LPA into phosphatidic acid (PA or 1,2-diacyl-sn-glycerol 3-phosphate) by esterifying an acyl-group to the sn-2 position of the glycerol backbone. PA is then transferred to the inner mitochondrial membrane to continue cardiolipin synthesis. Fourth, magnesium-dependent phosphatidate cytidylyltransferase catalyzes the conversion of PA into CDP-diacylglycerol. Fifth, CDP-diacylglycerol--glycerol-3-phosphate 3-phosphatidyltransferase synthesizes phosphatidylglycerophosphate (PGP). Sixth, phosphatidylglycerophosphatase and protein-tyrosine phosphatase dephosphorylates PGP to form phosphatidylglycerol (PG). Last, cardiolipin synthase catalyzes the synthesis of cardiolipin by transferring a phosphatidyl group from a second CDP-diacylglycerol to PG. It requires a divalent metal cation cofactor.

Proteins
Glycerol-3-phosphate dehydrogenase [NAD(+)], cytoplasmic (GPD1, P21695); 1-Acyl-sn-glycerol-3-phosphate acyltransferase epsilon (AGPAT5, Q9NUQ2); Phosphatidate cytidylyltransferase 2 (CDS2, O95674); CDP-diacylglycerol--glycerol-3-phosphate 3-phosphatidyltransferase, mitochondrial (PGS1, Q32NB8); Phosphatidylglycerophosphatase and protein-tyrosine phosphatase 1 (PTPMT1, Q8WUK0); Cardiolipin synthase (CRLS1, Q9UJA2); Glycerol-3-phosphate acyltransferase

Genes in the diagram
GPAM

Metabolites
Coenzyme A; Cytidine monophosphate; Cytidine triphosphate; Dihydroxyacetone phosphate; Glycerol 3-phosphate; Hydrogen Ion; LysoPA(18:1(9Z)/0:0); NAD; NADH; Oleoyl-CoA; PA(18:1(9Z)/18:4(6Z,9Z,12Z,15Z)); PG(16:0/16:0); Phosphate; Pyrophosphate; Stearidonoyl-CoA; Water

Reactions among these elements
1. Dihydroxyacetone phosphate + NADH => Glycerol 3-phosphate + NAD; enzyme: Glycerol-3-phosphate dehydrogenase [NAD(+)], cytoplasmic (GPD1)
2. Oleoyl-CoA + Glycerol 3-phosphate => Coenzyme A + LysoPA(18:1(9Z)/0:0); enzyme: Glycerol-3-phosphate acyltransferase (GPAM), glycerol-3-phosphate acyltransferase
3. LysoPA(18:1(9Z)/0:0) + Stearidonoyl-CoA => Coenzyme A + PA(18:1(9Z)/18:4(6Z,9Z,12Z,15Z)); enzyme: 1-Acyl-sn-glycerol-3-phosphate acyltransferase epsilon

References
PMID 16678169, PMID 21173190, PMID 22409430, PMID 16460752, PMID 24549054, PMID 7772607, PMID 14702039, PMID 17974005